Gut microbiome atlas model msp_0071: One carbon pool by folate
Organism: Roseburia hominis (metagenomic species pangenome msp_0071)
17 reactions.
The model file names no subsystems; reactions are grouped by the subsystem or pathway that their identifiers have in BiGG, VMH, KEGG or MetaCyc, so a group may be only a fragment of its pathway.

1. 5,6,7,8-Tetrahydrofolate:NAD+ oxidoreductase (rxn00684), EC 1.5.1.3
   NADH + H+ + Dihydrofolate → NAD + Tetrahydrofolate  (cytosol)

2. Formate:tetrahydrofolate ligase (ADP-forming) (rxn00690), EC 3.5.4.9, 6.3.4.3
   ATP + Formate + Tetrahydrofolate → ADP + Phosphate + 10-Formyltetrahydrofolate  (cytosol)

3. 10-formyltetrahydrofolate:NADP+ oxidoreductase (rxn00688), EC 1.5.1.6
   H2O + NADP + 10-Formyltetrahydrofolate → NADPH + CO2 + H+ + Tetrahydrofolate  (cytosol)

4. dihydrofolate reductase (rxn12649), EC 1.5.1.3
   2 NADP + Tetrahydrofolate → 2 NADPH + 2 H+ + Folate  (cytosol)

5. 5,6,7,8-Tetrahydrofolate:NAD+ oxidoreductase (rxn14120), EC 1.5.1.3
   2 NAD + Tetrahydrofolate ⇌ 2 NADH + 2 H+ + Folate  (cytosol)

6. 5,10-Methenyltetrahydrofolate 5-hydrolase(decyclizing) (rxn01211), EC 3.5.4.9, 6.3.4.3
   H2O + 5-10-Methenyltetrahydrofolate ⇌ H+ + 10-Formyltetrahydrofolate  (cytosol)

7. 10-Formyltetrahydrofolate:L-methionyl-tRNA N-formyltransferase (rxn06538), EC 2.1.2.9
   10-Formyltetrahydrofolate + L-Methionyl-tRNA → H+ + Tetrahydrofolate + N-Formylmethionyl-tRNA  (cytosol)

8. 5,6,7,8-Tetrahydrofolate:NADP+ oxidoreductase (rxn00686), EC 1.5.1.3
   NADPH + H+ + Dihydrofolate → NADP + Tetrahydrofolate  (cytosol)

9. 5,10-methylenetetrahydrofolate:NADP+ oxidoreductase (rxn00907), EC 1.5.1.5
   NADP + 5-10-Methylenetetrahydrofolate ⇌ NADPH + 5-10-Methenyltetrahydrofolate  (cytosol)

10. rxn03005, EC 2.1.2.2
   H2O + 5-10-Methenyltetrahydrofolate + GAR → 2 H+ + Tetrahydrofolate + N-Formyl-GAR  (cytosol)

11. 5-methyltetrahydrofolate:NADP+ oxidoreductase (rxn00910), EC 1.5.1.20, 1.7.99.5
   NADPH + H+ + 5-10-Methylenetetrahydrofolate → NADP + 5-Methyltetrahydrofolate  (cytosol)

12. Dihydrofolate:NAD+ oxidoreductase (rxn01601), EC 1.5.1.3
   NAD + Dihydrofolate → NADH + H+ + Folate  (cytosol)

13. Dihydrofolate:NADP+ oxidoreductase (rxn01602), EC 1.5.1.3
   NADP + Dihydrofolate → NADPH + H+ + Folate  (cytosol)

14. 5-Formyltetrahydrofolate cyclo-ligase (ADP-forming) (rxn01653), EC 6.3.3.2
   ATP + 5-Formyltetrahydrofolate → ADP + Phosphate + 5-10-Methenyltetrahydrofolate  (cytosol)

15. 5-Formiminotetrahydrofolate ammonia-lyase (cyclizing) (rxn01654), EC 4.3.1.4
   2 H+ + 5-Formiminotetrahydrofolate → NH3 + 5-10-Methenyltetrahydrofolate  (cytosol)

16. 5-Formyltetrahydrofolate:L-glutamate N-formiminotransferase (rxn02283), EC 2.1.2.5
   L-Glutamate + 5-Formyltetrahydrofolate → H+ + Tetrahydrofolate + N-Formyl-L-glutamate  (cytosol)

17. 5-methyltetrahydrofolate:NAD+ oxidoreductase (rxn04954), EC 1.5.1.20
   NADH + H+ + 5-10-Methylenetetrahydrofolate → NAD + 5-Methyltetrahydrofolate  (cytosol)